AGORA2 Helicobacter pylori Hp H 18: Fatty acid synthesis
Organism: Helicobacter pylori Hp H 18
99 reactions and 6 genes.
Reactions are grouped by the subsystem they have in other AGORA2 strains.

reaction | equation | compartment | EC | gene rule | PMID
3OAS2M3: 2-methylpropionyl-ACPmalonyl-[acyl-carrier-protein] C-acyltransferase (decarboxylating) | 2-methylpropionyl-ACP,isobutyryl-ACP + H+ + Malonyl-[acyl-carrier protein] => 4-methyl-3-oxo-pentanoyl-ACP + acyl carrier protein + CO2 | cytoplasm | 2.3.1.41 | AYS30_RS03195 and AYS30_RS01525 | -
3OAR4M5: 4-methyl-3-oxo-pentanoyl-ACPNADP+ oxidoreductase | 4-methyl-3-oxo-pentanoyl-ACP + H+ + NADPH <=> 4-methyl-3-hydroxy-pentanoyl-ACP + NADP+ | cytoplasm | 1.1.1.100 | AYS30_RS02660 or AYS30_RS03205 | -
3OAS3M4: 3-methylbutanoyl-ACPmalonyl-[acyl-carrier-protein] C-acyltransferase (decarboxylating) | 3-methylbutanoyl-ACP,isovaleryl-ACP + H+ + Malonyl-[acyl-carrier protein] => 5-methyl-3-oxo-hexanoyl-ACP + acyl carrier protein + CO2 | cytoplasm | 2.3.1.41 | AYS30_RS03195 and AYS30_RS01525 | -
3OAR5M6: 5-methyl-3-oxo-hexanoyl-ACPNADP+ oxidoreductase | 5-methyl-3-oxo-hexanoyl-ACP + H+ + NADPH <=> 5-methyl-3-hydroxy-hexanoyl-ACP + NADP+ | cytoplasm | 1.1.1.100 | AYS30_RS02660 or AYS30_RS03205 | -
3HAD5M6: 5-methyl-3-hydroxy-hexanoyl-ACP hydro-lyase | 5-methyl-3-hydroxy-hexanoyl-ACP => 5-methyl-trans-hex-2-enoyl-ACP + H2O | cytoplasm | 4.2.1.59 | - | -
EAR5M6x: 5-methyl-trans-hex-2-enoyl-ACPNAD+ oxidoreductase (A-specific) | 5-methyl-trans-hex-2-enoyl-ACP + H+ + NADH => 5-methyl-hexanoyl-ACP + NAD+ | cytoplasm | 1.3.1.9 | AYS30_RS01490 | -
3OAS5M6: 5-methyl-hexanoyl-ACPmalonyl-[acyl-carrier-protein] C-acyltransferase (decarboxylating) | 5-methyl-hexanoyl-ACP + H+ + Malonyl-[acyl-carrier protein] => 7-methyl-3-oxo-octanoyl-ACP + acyl carrier protein + CO2 | cytoplasm | 2.3.1.41 | AYS30_RS03195 and AYS30_RS01525 | -
3OAR7M8: 7-methyl-3-oxo-octanoyl-ACPNADP+ oxidoreductase | 7-methyl-3-oxo-octanoyl-ACP + H+ + NADPH <=> 7-methyl-3-hydroxy-octanoyl-ACP + NADP+ | cytoplasm | 1.1.1.100 | AYS30_RS03205 or AYS30_RS02660 | -
3HAD7M8: 7-methyl-3-hydroxy-octanoyl-ACP hydro-lyase | 7-methyl-3-hydroxy-octanoyl-ACP => 7-methyl-trans-oct-2-enoyl-ACP + H2O | cytoplasm | 4.2.1.59 | - | -
EAR7M8x: 7-methyl-trans-oct-2-enoyl-ACPNAD+ oxidoreductase (A-specific) | 7-methyl-trans-oct-2-enoyl-ACP + H+ + NADH => 7-methyl-octanoyl-ACP + NAD+ | cytoplasm | 1.3.1.9 | AYS30_RS01490 | -
3OAS7M8: 7-methyl-octanoyl-ACPmalonyl-[acyl-carrier-protein] C-acyltransferase (decarboxylating) | 7-methyl-octanoyl-ACP + H+ + Malonyl-[acyl-carrier protein] => 9-methyl-3-oxo-decanoyl-ACP + acyl carrier protein + CO2 | cytoplasm | 2.3.1.41 | AYS30_RS03195 and AYS30_RS01525 | -
3OAR9M10: 9-methyl-3-oxo-decanoyl-ACPNADP+ oxidoreductase | 9-methyl-3-oxo-decanoyl-ACP + H+ + NADPH <=> 9-methyl-3-hydroxy-decanoyl-ACP + NADP+ | cytoplasm | 1.1.1.100 | AYS30_RS03205 or AYS30_RS02660 | -
3HAD9M10: 9-methyl-3-hydroxy-decanoyl-ACP hydro-lyase | 9-methyl-3-hydroxy-decanoyl-ACP => 9-methyl-trans-dec-2-enoyl-ACP + H2O | cytoplasm | 4.2.1.59 | - | -
EAR9M10x: 9-methyl-trans-dec-2-enoyl-ACPNAD+ oxidoreductase (A-specific) | 9-methyl-trans-dec-2-enoyl-ACP + H+ + NADH => 9-methyl-decanoyl-ACP + NAD+ | cytoplasm | 1.3.1.9 | AYS30_RS01490 | -
3OAS9M10: 9-methyl-decanoyl-ACPmalonyl-[acyl-carrier-protein] C-acyltransferase (decarboxylating) | 9-methyl-decanoyl-ACP + H+ + Malonyl-[acyl-carrier protein] => 11-methyl-3-oxo-dodecanoyl-ACP + acyl carrier protein + CO2 | cytoplasm | 2.3.1.41 | AYS30_RS03195 and AYS30_RS01525 | -
3OAR11M12: 11-methyl-3-oxo-dodecanoyl-ACPNADP+ oxidoreductase | 11-methyl-3-oxo-dodecanoyl-ACP + H+ + NADPH <=> 11-methyl-3-hydroxy-dodecanoyl-ACP + NADP+ | cytoplasm | 1.1.1.100 | AYS30_RS03205 or AYS30_RS02660 | -
3HAD11M12: 11-methyl-3-hydroxy-dodecanoyl-ACP hydro-lyase | 11-methyl-3-hydroxy-dodecanoyl-ACP => 11-methyl-trans-dodec-2-enoyl-ACP + H2O | cytoplasm | 4.2.1.59 | - | -
EAR11M12x: 11-methyl-trans-dodec-2-enoyl-ACPNAD+ oxidoreductase (A-specific) | 11-methyl-trans-dodec-2-enoyl-ACP + H+ + NADH => 11-methyl-dodecanoyl-ACP + NAD+ | cytoplasm | 1.3.1.9 | AYS30_RS01490 | -
3OAS11M12: 11-methyl-dodecanoyl-ACPmalonyl-[acyl-carrier-protein] C-acyltransferase (decarboxylating) | 11-methyl-dodecanoyl-ACP + H+ + Malonyl-[acyl-carrier protein] => 13-methyl-3-oxo-tetra-decanoyl-ACP + acyl carrier protein + CO2 | cytoplasm | 2.3.1.41 | AYS30_RS03195 and AYS30_RS01525 | -
3OAR13M14: 13-methyl-3-oxo-tetra-decanoyl-ACPNADP+ oxidoreductase | 13-methyl-3-oxo-tetra-decanoyl-ACP + H+ + NADPH <=> 13-methyl-3-hydroxy-tetra-decanoyl-ACP + NADP+ | cytoplasm | 1.1.1.100 | AYS30_RS02660 or AYS30_RS03205 | -
3HAD13M14: 13-methyl-3-hydroxy-tetra-decanoyl-ACP hydro-lyase | 13-methyl-3-hydroxy-tetra-decanoyl-ACP => 13-methyl-trans-tetra-dec-2-enoyl-ACP + H2O | cytoplasm | 4.2.1.59 | - | -
EAR13M14x: 13-methyl-trans-tetra-dec-2-enoyl-ACPNAD+ oxidoreductase (A-specific) | 13-methyl-trans-tetra-dec-2-enoyl-ACP + H+ + NADH => 13-methyl-tetra-decanoyl-ACP + NAD+ | cytoplasm | 1.3.1.9 | AYS30_RS01490 | -
3OAS13M14: 13-methyl-tetra-decanoyl-ACPmalonyl-[acyl-carrier-protein] C-acyltransferase (decarboxylating) | 13-methyl-tetra-decanoyl-ACP + H+ + Malonyl-[acyl-carrier protein] => 15-methyl-3-oxo-hexa-decanoyl-ACP + acyl carrier protein + CO2 | cytoplasm | 2.3.1.41 | AYS30_RS03195 and AYS30_RS01525 | -
3OAR15M16: 15-methyl-3-oxo-hexa-decanoyl-ACPNADP+ oxidoreductase | 15-methyl-3-oxo-hexa-decanoyl-ACP + H+ + NADPH <=> 15-methyl-3-hydroxy-hexa-decanoyl-ACP + NADP+ | cytoplasm | 1.1.1.100 | AYS30_RS02660 or AYS30_RS03205 | -
3HAD15M16: 15-methyl-3-hydroxy-hexa-decanoyl-ACP hydro-lyase | 15-methyl-3-hydroxy-hexa-decanoyl-ACP => 15-methyl-trans-hexa-dec-2-enoyl-ACP + H2O | cytoplasm | 4.2.1.59 | - | -
EAR15M16x: 15-methyl-trans-hexa-dec-2-enoyl-ACPNAD+ oxidoreductase (A-specific) | 15-methyl-trans-hexa-dec-2-enoyl-ACP + H+ + NADH => 15-methyl-hexa-decanoyl-ACP + NAD+ | cytoplasm | 1.3.1.9 | AYS30_RS01490 | -
3OAS4M3O6: 4-methyl-3-oxo-hexanoyl-ACPmalonyl-[acyl-carrier-protein] C-acyltransferase (decarboxylating) | 2-methylbutanoyl-ACP,2-methylbutyryl-ACP + H+ + Malonyl-[acyl-carrier protein] => 4-methyl-3-oxo-hexanoyl-ACP + acyl carrier protein + CO2 | cytoplasm | 2.3.1.41 | AYS30_RS03195 and AYS30_RS01525 | -
3OAR4M6: 4-methyl-3-oxo-hexanoyl-ACPNADP+ oxidoreductase | 4-methyl-3-oxo-hexanoyl-ACP + H+ + NADPH <=> 4-methyl-3-hydroxy-hexanoyl-ACP + NADP+ | cytoplasm | 1.1.1.100 | AYS30_RS03205 or AYS30_RS02660 | -
3HAD4M6: 4-methyl-3-hydroxy-hexanoyl-ACP hydro-lyase | 4-methyl-3-hydroxy-hexanoyl-ACP => 4-methyl-trans-hex-2-enoyl-ACP + H2O | cytoplasm | 4.2.1.59 | - | -
EAR4M6x: 4-methyl-trans-hex-2-enoyl-ACPNAD+ oxidoreductase (A-specific) | 4-methyl-trans-hex-2-enoyl-ACP + H+ + NADH => 4-methyl-hexanoyl-ACP + NAD+ | cytoplasm | 1.3.1.9 | AYS30_RS01490 | -
3OAS4M6: 4-methyl-hexanoyl-ACPmalonyl-[acyl-carrier-protein] C-acyltransferase (decarboxylating) | 4-methyl-hexanoyl-ACP + H+ + Malonyl-[acyl-carrier protein] => 6-methyl-3-oxo-octanoyl-ACP + acyl carrier protein + CO2 | cytoplasm | 2.3.1.41 | AYS30_RS01525 and AYS30_RS03195 | -
3OAR6M8: 6-methyl-3-oxo-octanoyl-ACPNADP+ oxidoreductase | 6-methyl-3-oxo-octanoyl-ACP + H+ + NADPH <=> 6-methyl-3-hydroxy-octanoyl-ACP + NADP+ | cytoplasm | 1.1.1.100 | AYS30_RS03205 or AYS30_RS02660 | -
3HAD6M8: 6-methyl-3-hydroxy-octanoyl-ACP hydro-lyase | 6-methyl-3-hydroxy-octanoyl-ACP => 6-methyl-trans-oct-2-enoyl-ACP + H2O | cytoplasm | 4.2.1.59 | - | -
EAR6M8x: 6-methyl-trans-oct-2-enoyl-ACPNAD+ oxidoreductase (A-specific) | 6-methyl-trans-oct-2-enoyl-ACP + H+ + NADH => 6-methyl-octanoyl-ACP + NAD+ | cytoplasm | 1.3.1.9 | AYS30_RS01490 | -
3OAS6M8: 6-methyl-octanoyl-ACPmalonyl-[acyl-carrier-protein] C-acyltransferase (decarboxylating) | 6-methyl-octanoyl-ACP + H+ + Malonyl-[acyl-carrier protein] => 8-methyl-3-oxo-decanoyl-ACP + acyl carrier protein + CO2 | cytoplasm | 2.3.1.41 | AYS30_RS03195 and AYS30_RS01525 | -
3OAR8M10: 8-methyl-3-oxo-decanoyl-ACPNADP+ oxidoreductase | 8-methyl-3-oxo-decanoyl-ACP + H+ + NADPH <=> 8-methyl-3-hydroxy-decanoyl-ACP + NADP+ | cytoplasm | 1.1.1.100 | AYS30_RS03205 or AYS30_RS02660 | -
3HAD8M10: 8-methyl-3-hydroxy-decanoyl-ACP hydro-lyase | 8-methyl-3-hydroxy-decanoyl-ACP => 8-methyl-trans-dec-2-enoyl-ACP + H2O | cytoplasm | 4.2.1.59 | - | -
EAR8M10x: 8-methyl-trans-dec-2-enoyl-ACPNAD+ oxidoreductase (A-specific) | 8-methyl-trans-dec-2-enoyl-ACP + H+ + NADH => 8-methyl-decanoyl-ACP + NAD+ | cytoplasm | 1.3.1.9 | AYS30_RS01490 | -
3OAS8M10: 8-methyl-decanoyl-ACPmalonyl-[acyl-carrier-protein] C-acyltransferase (decarboxylating) | 8-methyl-decanoyl-ACP + H+ + Malonyl-[acyl-carrier protein] => 10-methyl-3-oxo-dodecanoyl-ACP + acyl carrier protein + CO2 | cytoplasm | 2.3.1.41 | AYS30_RS01525 and AYS30_RS03195 | -
3OAR10M12: 10-methyl-3-oxo-dodecanoyl-ACPNADP+ oxidoreductase | 10-methyl-3-oxo-dodecanoyl-ACP + H+ + NADPH <=> 10-methyl-3-hydroxy-dodecanoyl-ACP + NADP+ | cytoplasm | 1.1.1.100 | AYS30_RS03205 or AYS30_RS02660 | -
3HAD10M12: 10-methyl-3-hydroxy-dodecanoyl-ACP hydro-lyase | 10-methyl-3-hydroxy-dodecanoyl-ACP => 10-methyl-trans-dodec-2-enoyl-ACP + H2O | cytoplasm | 4.2.1.59 | - | -
EAR10M12x: 10-methyl-trans-dodec-2-enoyl-ACPNAD+ oxidoreductase (A-specific) | 10-methyl-trans-dodec-2-enoyl-ACP + H+ + NADH => 10-methyl-dodecanoyl-ACP + NAD+ | cytoplasm | 1.3.1.9 | AYS30_RS01490 | -
3OAS10M12: 10-methyl-dodecanoyl-ACPmalonyl-[acyl-carrier-protein] C-acyltransferase (decarboxylating) | 10-methyl-dodecanoyl-ACP + H+ + Malonyl-[acyl-carrier protein] => 12-methyl-3-oxo-tetra-decanoyl-ACP + acyl carrier protein + CO2 | cytoplasm | 2.3.1.41 | AYS30_RS03195 and AYS30_RS01525 | -
3OAR12M14: 12-methyl-3-oxo-tetra-decanoyl-ACPNADP+ oxidoreductase | 12-methyl-3-oxo-tetra-decanoyl-ACP + H+ + NADPH <=> 12-methyl-3-hydroxy-tetra-decanoyl-ACP + NADP+ | cytoplasm | 1.1.1.100 | AYS30_RS03205 or AYS30_RS02660 | -
3HAD12M14: 12-methyl-3-hydroxy-tetra-decanoyl-ACP hydro-lyase | 12-methyl-3-hydroxy-tetra-decanoyl-ACP => 12-methyl-trans-tetra-dec-2-enoyl-ACP + H2O | cytoplasm | 4.2.1.59 | - | -
EAR12M14x: 12-methyl-trans-tetra-dec-2-enoyl-ACPNAD+ oxidoreductase (A-specific) | 12-methyl-trans-tetra-dec-2-enoyl-ACP + H+ + NADH => 12-methyl-tetra-decanoyl-ACP + NAD+ | cytoplasm | 1.3.1.9 | AYS30_RS01490 | -
3OAS12M14: 12-methyl-tetra-decanoyl-ACPmalonyl-[acyl-carrier-protein] C-acyltransferase (decarboxylating) | 12-methyl-tetra-decanoyl-ACP + H+ + Malonyl-[acyl-carrier protein] => 14-methyl-3-oxo-hexa-decanoyl-ACP + acyl carrier protein + CO2 | cytoplasm | 2.3.1.41 | AYS30_RS03195 and AYS30_RS01525 | -
3OAR14M16: 14-methyl-3-oxo-hexa-decanoyl-ACPNADP+ oxidoreductase | 14-methyl-3-oxo-hexa-decanoyl-ACP + H+ + NADPH <=> 14-methyl-3-hydroxy-hexa-decanoyl-ACP + NADP+ | cytoplasm | 1.1.1.100 | AYS30_RS03205 or AYS30_RS02660 | -
3HAD14M16: 14-methyl-3-hydroxy-hexa-decanoyl-ACP hydro-lyase | 14-methyl-3-hydroxy-hexa-decanoyl-ACP => 14-methyl-trans-hexa-dec-2-enoyl-ACP + H2O | cytoplasm | 4.2.1.59 | - | -
EAR14M16x: 14-methyl-trans-hexa-dec-2-enoyl-ACPNAD+ oxidoreductase (A-specific) | 14-methyl-trans-hexa-dec-2-enoyl-ACP + H+ + NADH => 14-methyl-hexa-decanoyl-ACP + NAD+ | cytoplasm | 1.3.1.9 | AYS30_RS01490 | -
EAR10M11x: 10-methyl-trans-undec-2-enoyl-ACPNAD+ oxidoreductase (A-specific) | 10-methyl-trans-undec-2-enoyl-ACP + H+ + NADH => 10-methyl-undecanoyl-ACP + NAD+ | cytoplasm | 1.3.1.9 | AYS30_RS01490 | -
3OAS10M11: 10-methyl-undecanoyl-ACPmalonyl-[acyl-carrier-protein] C-acyltransferase (decarboxylating) | 10-methyl-undecanoyl-ACP + H+ + Malonyl-[acyl-carrier protein] => 12-methyl-3-oxo-tridecanoyl-ACP + acyl carrier protein + CO2 | cytoplasm | 2.3.1.41 | AYS30_RS01525 and AYS30_RS03195 | -
3OAR12M13: 12-methyl-3-oxo-tridecanoyl-ACPNADP+ oxidoreductase | 12-methyl-3-oxo-tridecanoyl-ACP + H+ + NADPH <=> 12-methyl-3-hydroxy-tridecanoyl-ACP + NADP+ | cytoplasm | 1.1.1.100 | AYS30_RS03205 or AYS30_RS02660 | -
EAR12M13x: 12-methyl-trans-tridec-2-enoyl-ACPNAD+ oxidoreductase (A-specific) | 12-methyl-trans-tridec-2-enoyl-ACP + H+ + NADH => 12-methyl-tridecanoyl-ACP + NAD+ | cytoplasm | 1.3.1.9 | AYS30_RS01490 | -
3OAS12M13: 12-methyl-tridecanoyl-ACPmalonyl-[acyl-carrier-protein] C-acyltransferase (decarboxylating) | 12-methyl-tridecanoyl-ACP + H+ + Malonyl-[acyl-carrier protein] => 14-methyl-3-oxo-pentadecanoyl-ACP + acyl carrier protein + CO2 | cytoplasm | 2.3.1.41 | AYS30_RS03195 and AYS30_RS01525 | -
3OAR14M15: 14-methyl-3-oxo-pentadecanoyl-ACPNADP+ oxidoreductase | 14-methyl-3-oxo-pentadecanoyl-ACP + H+ + NADPH <=> 14-methyl-3-hydroxy-pentadecanoyl-ACP + NADP+ | cytoplasm | 1.1.1.100 | AYS30_RS02660 or AYS30_RS03205 | -
EAR14M15x: 14-methyl-trans-pentadec-2-enoyl-ACPNAD+ oxidoreductase (A-specific) | 14-methyl-trans-pentadec-2-enoyl-ACP + H+ + NADH => 14-methyl-pentadecanoyl-ACP + NAD+ | cytoplasm | 1.3.1.9 | AYS30_RS01490 | -
EAR4M5x: 4-methyl-trans-pent-2-enoyl-ACPNAD+ oxidoreductase (A-specific) | 4-methyl-trans-pent-2-enoyl-ACP + H+ + NADH => 4-methyl-pentanoyl-ACP + NAD+ | cytoplasm | 1.3.1.9 | AYS30_RS01490 | -
3OAS4M5: 4-methyl-pentanoyl-ACPmalonyl-[acyl-carrier-protein] C-acyltransferase (decarboxylating) | 4-methyl-pentanoyl-ACP + H+ + Malonyl-[acyl-carrier protein] => 6-methyl-3-oxo-heptanoyl-ACP + acyl carrier protein + CO2 | cytoplasm | 2.3.1.41 | AYS30_RS03195 and AYS30_RS01525 | -
3OAR6M7: 6-methyl-3-oxo-heptanoyl-ACPNADP+ oxidoreductase | 6-methyl-3-oxo-heptanoyl-ACP + H+ + NADPH <=> 6-methyl-3-hydroxy-heptanoyl-ACP + NADP+ | cytoplasm | 1.1.1.100 | AYS30_RS03205 or AYS30_RS02660 | -
EAR6M7x: 6-methyl-trans-hept-2-enoyl-ACPNAD+ oxidoreductase (A-specific) | 6-methyl-trans-hept-2-enoyl-ACP + H+ + NADH => 6-methyl-heptanoyl-ACP + NAD+ | cytoplasm | 1.3.1.9 | AYS30_RS01490 | -
3OAS6M7: 6-methyl-heptanoyl-ACPmalonyl-[acyl-carrier-protein] C-acyltransferase (decarboxylating) | 6-methyl-heptanoyl-ACP + H+ + Malonyl-[acyl-carrier protein] => 8-methyl-3-oxo-nonanoyl-ACP + acyl carrier protein + CO2 | cytoplasm | 2.3.1.41 | AYS30_RS01525 and AYS30_RS03195 | -
3OAR8M9: 8-methyl-3-oxo-nonanoyl-ACPNADP+ oxidoreductase | 8-methyl-3-oxo-nonanoyl-ACP + H+ + NADPH <=> 8-methyl-3-hydroxy-nonanoyl-ACP + NADP+ | cytoplasm | 1.1.1.100 | AYS30_RS03205 or AYS30_RS02660 | -
EAR8M9x: 8-methyl-trans-non-2-enoyl-ACPNAD+ oxidoreductase (A-specific) | 8-methyl-trans-non-2-enoyl-ACP + H+ + NADH => 8-methyl-nonanoyl-ACP + NAD+ | cytoplasm | 1.3.1.9 | AYS30_RS01490 | -
3OAS8M9: 8-methyl-nonanoyl-ACPmalonyl-[acyl-carrier-protein] C-acyltransferase (decarboxylating) | 8-methyl-nonanoyl-ACP + H+ + Malonyl-[acyl-carrier protein] => 10-methyl-3-oxo-undecanoyl-ACP + acyl carrier protein + CO2 | cytoplasm | 2.3.1.41 | AYS30_RS03195 and AYS30_RS01525 | -
3OAR10M11: 10-methyl-3-oxo-undecanoyl-ACPNADP+ oxidoreductase | 10-methyl-3-oxo-undecanoyl-ACP + H+ + NADPH <=> 10-methyl-3-hydroxy-undecanoyl-ACP + NADP+ | cytoplasm | 1.1.1.100 | AYS30_RS02660 or AYS30_RS03205 | -
KAS14: beta-ketoacyl-ACP synthase | Acetyl-ACP + H+ + Malonyl-[acyl-carrier protein] => acyl carrier protein + Acetoacetyl-ACP + CO2 | cytoplasm | 2.3.1.41 | AYS30_RS03195 and AYS30_RS01525 | -
3OAR40: 3-oxoacyl-[acyl-carrier-protein] reductase (n-C4:0) | Acetoacetyl-ACP + H+ + NADPH <=> (3R)-3-Hydroxyacyl-[acyl-carrier protein] + NADP+ | cytoplasm | 1.1.1.100 | AYS30_RS02660 or AYS30_RS03205 or WP_001160858.1 | -
3HAD40: 3-hydroxyacyl-[acyl-carrier-protein] dehydratase (n-C4:0) | (3R)-3-Hydroxyacyl-[acyl-carrier protein] => But-2-enoyl-[acyl-carrier protein] + H2O | cytoplasm | 4.2.1.59 | - | -
EAR40x: enoyl-[acyl-carrier-protein] reductase (NADH) (n-C4:0) | But-2-enoyl-[acyl-carrier protein] + H+ + NADH => Butyryl-ACP (n-C4:0ACP) + NAD+ | cytoplasm | 1.3.1.9 | AYS30_RS01490 | -
3OAS60: 3-oxoacyl-[acyl-carrier-protein] synthase (n-C6:0) | Butyryl-ACP (n-C4:0ACP) + H+ + Malonyl-[acyl-carrier protein] => 3-Oxohexanoyl-[acyl-carrier protein] + acyl carrier protein + CO2 | cytoplasm | 2.3.1.41 | AYS30_RS01525 and AYS30_RS03195 | -
3OAR60: 3-oxoacyl-[acyl-carrier-protein] reductase (n-C6:0) | 3-Oxohexanoyl-[acyl-carrier protein] + H+ + NADPH <=> (R)-3-Hydroxyhexanoyl-[acyl-carrier protein] + NADP+ | cytoplasm | 1.1.1.100 | AYS30_RS03205 or AYS30_RS02660 or WP_001160858.1 | -
3HAD60: 3-hydroxyacyl-[acyl-carrier-protein] dehydratase (n-C6:0) | (R)-3-Hydroxyhexanoyl-[acyl-carrier protein] => H2O + trans-Hex-2-enoyl-[acyl-carrier protein] | cytoplasm | 4.2.1.59 | - | -
EAR60x: enoyl-[acyl-carrier-protein] reductase (NADH) (n-C6:0) | H+ + NADH + trans-Hex-2-enoyl-[acyl-carrier protein] => Hexanoyl-ACP (n-C6:0ACP) + NAD+ | cytoplasm | 1.3.1.9 | AYS30_RS01490 | -
3OAS80: 3-oxoacyl-[acyl-carrier-protein] synthase (n-C8:0) | H+ + Hexanoyl-ACP (n-C6:0ACP) + Malonyl-[acyl-carrier protein] => 3-Oxooctanoyl-[acyl-carrier protein] + acyl carrier protein + CO2 | cytoplasm | 2.3.1.41 | AYS30_RS01525 and AYS30_RS03195 | -
3OAR80: 3-oxoacyl-[acyl-carrier-protein] reductase (n-C8:0) | 3-Oxooctanoyl-[acyl-carrier protein] + H+ + NADPH <=> (R)-3-Hydroxyoctanoyl-[acyl-carrier protein] + NADP+ | cytoplasm | 1.1.1.100 | AYS30_RS03205 or AYS30_RS02660 or WP_001160858.1 | -
3HAD80: 3-hydroxyacyl-[acyl-carrier-protein] dehydratase (n-C8:0) | (R)-3-Hydroxyoctanoyl-[acyl-carrier protein] => H2O + trans-Oct-2-enoyl-[acyl-carrier protein] | cytoplasm | 4.2.1.59 | - | -
EAR80x: enoyl-[acyl-carrier-protein] reductase (NADH) (n-C8:0) | H+ + NADH + trans-Oct-2-enoyl-[acyl-carrier protein] => NAD+ + Octanoyl-ACP (n-C8:0ACP) | cytoplasm | 1.3.1.9 | AYS30_RS01490 | -
3OAS100: 3-oxoacyl-[acyl-carrier-protein] synthase (n-C10:0) | H+ + Malonyl-[acyl-carrier protein] + Octanoyl-ACP (n-C8:0ACP) => 3-Oxodecanoyl-[acyl-carrier protein] + acyl carrier protein + CO2 | cytoplasm | 2.3.1.41 | AYS30_RS01525 and AYS30_RS03195 | -
3OAR100: 3-oxoacyl-[acyl-carrier-protein] reductase (n-C10:0) | 3-Oxodecanoyl-[acyl-carrier protein] + H+ + NADPH <=> (R)-3-Hydroxydecanoyl-[acyl-carrier protein] + NADP+ | cytoplasm | 1.1.1.100 | AYS30_RS03205 or AYS30_RS02660 or WP_001160858.1 | -
3HAD100: 3-hydroxyacyl-[acyl-carrier-protein] dehydratase (n-C10:0) | (R)-3-Hydroxydecanoyl-[acyl-carrier protein] => H2O + trans-Dec-2-enoyl-[acyl-carrier protein] | cytoplasm | 4.2.1.59 | - | -
EAR100x: enoyl-[acyl-carrier-protein] reductase (NADH) (n-C10:0) | H+ + NADH + trans-Dec-2-enoyl-[acyl-carrier protein] => Decanoyl-ACP (n-C10:0ACP) + NAD+ | cytoplasm | 1.3.1.9 | AYS30_RS01490 | -
3OAS120: 3-oxoacyl-[acyl-carrier-protein] synthase (n-C12:0) | Decanoyl-ACP (n-C10:0ACP) + H+ + Malonyl-[acyl-carrier protein] => 3-Oxododecanoyl-[acyl-carrier protein] + acyl carrier protein + CO2 | cytoplasm | 2.3.1.41 | AYS30_RS01525 and AYS30_RS03195 | -
3OAR120: 3-oxoacyl-[acyl-carrier-protein] reductase (n-C12:0) | 3-Oxododecanoyl-[acyl-carrier protein] + H+ + NADPH <=> (R)-3-Hydroxydodecanoyl-[acyl-carrier protein] + NADP+ | cytoplasm | 1.1.1.100 | AYS30_RS02660 or AYS30_RS03205 or WP_001160858.1 | -
3HAD120: 3-hydroxyacyl-[acyl-carrier-protein] dehydratase (n-C12:0) | (R)-3-Hydroxydodecanoyl-[acyl-carrier protein] => H2O + trans-Dodec-2-enoyl-[acyl-carrier protein] | cytoplasm | 4.2.1.59 | - | -
EAR120x: enoyl-[acyl-carrier-protein] reductase (NADH) (n-C12:0) | H+ + NADH + trans-Dodec-2-enoyl-[acyl-carrier protein] => Dodecanoyl-ACP (n-C12:0ACP) + NAD+ | cytoplasm | 1.3.1.9 | AYS30_RS01490 | -
3OAS140: 3-oxoacyl-[acyl-carrier-protein] synthase (n-C14:0) | Dodecanoyl-ACP (n-C12:0ACP) + H+ + Malonyl-[acyl-carrier protein] => 3-Oxotetradecanoyl-[acyl-carrier protein] + acyl carrier protein + CO2 | cytoplasm | 2.3.1.41 | AYS30_RS01525 and AYS30_RS03195 | -
3OAR140: 3-oxoacyl-[acyl-carrier-protein] reductase (n-C14:0) | 3-Oxotetradecanoyl-[acyl-carrier protein] + H+ + NADPH <=> (R)-3-Hydroxytetradecanoyl-[acyl-carrier protein] + NADP+ | cytoplasm | 1.1.1.100 | AYS30_RS03205 or AYS30_RS02660 or WP_001160858.1 | -
3HAD140: 3-hydroxyacyl-[acyl-carrier-protein] dehydratase (n-C14:0) | (R)-3-Hydroxytetradecanoyl-[acyl-carrier protein] => H2O + trans-Tetradec-2-enoyl-[acyl-carrier protein] | cytoplasm | 4.2.1.59 | - | -
EAR140x: enoyl-[acyl-carrier-protein] reductase (NADH) (n-C14:0) | H+ + NADH + trans-Tetradec-2-enoyl-[acyl-carrier protein] => Myristoyl-ACP (n-C14:0ACP) + NAD+ | cytoplasm | 1.3.1.9 | AYS30_RS01490 | -
3OAS160: 3-oxoacyl-[acyl-carrier-protein] synthase (n-C16:0) | H+ + Malonyl-[acyl-carrier protein] + Myristoyl-ACP (n-C14:0ACP) => 3-Oxohexadecanoyl-[acyl-carrier protein] + acyl carrier protein + CO2 | cytoplasm | 2.3.1.41 | AYS30_RS03195 and AYS30_RS01525 | -
3OAR160: 3-oxoacyl-[acyl-carrier-protein] reductase (n-C16:0) | 3-Oxohexadecanoyl-[acyl-carrier protein] + H+ + NADPH <=> R-3-hydroxypalmitoyl-[acyl-carrier protein] + NADP+ | cytoplasm | 1.1.1.100 | AYS30_RS02660 or AYS30_RS03205 or WP_001160858.1 | -
3HAD160: 3-hydroxyacyl-[acyl-carrier-protein] dehydratase (n-C16:0) | R-3-hydroxypalmitoyl-[acyl-carrier protein] => H2O + trans-Hexadec-2-enoyl-[acyl-carrier protein] | cytoplasm | 4.2.1.59 | - | -
EAR160x: enoyl-[acyl-carrier-protein] reductase (NADH) (n-C16:0) | H+ + NADH + trans-Hexadec-2-enoyl-[acyl-carrier protein] => NAD+ + Palmitoyl-ACP (n-C16:0ACP) | cytoplasm | 1.3.1.9 | AYS30_RS01490 | -
3OAS180: 3-oxoacyl-[acyl-carrier-protein] synthase (n-C18:0) | H+ + Malonyl-[acyl-carrier protein] + Palmitoyl-ACP (n-C16:0ACP) => 3-Oxooctadecanoyl-[acyl-carrier protein] + acyl carrier protein + CO2 | cytoplasm | 2.3.1.41 | AYS30_RS01525 and AYS30_RS03195 | -
3OAR180: 3-oxoacyl-[acyl-carrier-protein] reductase (n-C18:0) | 3-Oxooctadecanoyl-[acyl-carrier protein] + H+ + NADPH <=> (R)-3-Hydroxyoctadecanoyl-[acyl-carrier protein] + NADP+ | cytoplasm | 1.1.1.100 | AYS30_RS03205 or AYS30_RS02660 | -
3HAD180: 3-hydroxyacyl-[acyl-carrier-protein] dehydratase (n-C18:0) | (R)-3-Hydroxyoctadecanoyl-[acyl-carrier protein] => H2O + trans-octadec-2-enoyl-[acyl-carrier protein] | cytoplasm | 4.2.1.59 | - | -
EAR180x: enoyl-[acyl-carrier-protein] reductase (NADH) (n-C18:0) | H+ + NADH + trans-octadec-2-enoyl-[acyl-carrier protein] => NAD+ + Octadecanoyl-ACP (n-C18:0ACP) | cytoplasm | 1.3.1.9 | AYS30_RS01490 | -
r1314: Fatty Acid Synthase Polyunsaturated Fatty Acid Biosynthesis | 3-Oxostearoyl-ACP + H+ + NADPH => 3-Hydroxystearoyl-ACP + NADP+ | cytoplasm | 2.3.1.85 | WP_001160858.1 | -